Thiamine metabolism in Syntrophobotulus glycolicus (strain DSM 8271 / FlGlyR)
Subsystem of Path2Models BMID000000141320, a genome-scale metabolic model of Syntrophobotulus glycolicus (strain DSM 8271 / FlGlyR). It holds 12 reactions and 16 genes.
The model assigns no subsystems; reactions are grouped by the KEGG pathway of their KEGG reaction, so a group may be only a fragment of its pathway. Arrows are two-way because the pipeline did not curate directions.

- Thiamin triphosphate + ADP <-> ATP + Thiamine diphosphate in the intracellular. ATP:thiamine-diphosphate phosphotransferase (EC 2.7.4.15, 2.7.6.2), encoded by Sgly_2331.
- H(+) + AMP + Thiamine diphosphate <-> ATP + Thiamine in the intracellular. ATP:thiamine diphosphotransferase (EC 2.7.6.2), encoded by Sgly_2331.
- Thiamin triphosphate + H2O <-> H(+) + Thiamine diphosphate + phosphate in the intracellular. Thiamin-triphosphate phosphohydrolase (EC 3.6.1.28), encoded by Sgly_2331.
- ATP + thiamine(1+) monophosphate(2-) <-> ADP + Thiamine diphosphate in the intracellular. ATP:thiamin-phosphate phosphotransferase (EC 2.7.4.16), no gene assigned.
- L-cysteine zwitterion + [Enzyme]-cysteine <-> L-alanine zwitterion + [Enzyme]-S-sulfanylcysteine in the intracellular. L-cysteine:[ThiI] sulfurtransferase (EC 2.8.1.7), encoded by Sgly_1952.
- H(+) + ADP + 4-methyl-5-(2-phosphonatooxyethyl)thiazole(2-) <-> ATP + 5-(2-hydroxyethyl)-4-methylthiazole in the intracellular. ATP:4-methyl-5-(2-hydroxyethyl)-thiazole 2-phosphotransferase (EC 2.7.1.50), encoded by Sgly_1325 or Sgly_2387 or MetaCyc_GHJ4_1351_MONOMER or MetaCyc_GHJ4_2442_MONOMER.
- 2-Methyl-4-amino-5-hydroxymethylpyrimidine diphosphate + ADP <-> ATP + 4-amino-2-methyl-5-phosphonatomethylpyrimidine(2-) in the intracellular. ATP:4-amino-2-methyl-5-phosphomethylpyrimidine phosphotransferase (EC 2.7.4.7), encoded by Sgly_2385 or MetaCyc_GHJ4_2440_MONOMER.
- H(+) + ADP + 4-amino-2-methyl-5-phosphonatomethylpyrimidine(2-) <-> ATP + 4-amino-5-hydroxymethyl-2-methylpyrimidine in the intracellular. ATP:4-amino-5-hydroxymethyl-2-methylpyrimidine 5-phosphotransferase (EC 2.7.1.49), encoded by Sgly_2385 or MetaCyc_GHJ4_2440_MONOMER.
- 4-amino-5-hydroxymethyl-2-methylpyrimidine <-> 5-amino-1-(5-phosphonato-D-ribosyl)imidazol-3-ium in the intracellular. R03472, encoded by Sgly_1656.
- H(+) + 2-Methyl-4-amino-5-hydroxymethylpyrimidine diphosphate + 4-methyl-5-(2-phosphonatooxyethyl)thiazole(2-) <-> diphosphate(3-) + thiamine(1+) monophosphate(2-) in the intracellular. 2-methyl-4-amino-5-hydroxymethylpyrimidine-diphosphate:4-methyl-5-(2-phosphoethyl)-thiazole 2-methyl-4-aminopyridine-5-methenyltransferase (EC 2.5.1.3), encoded by Sgly_1655 or Sgly_2388 or MetaCyc_GHJ4_1681_MONOMER or MetaCyc_GHJ4_2443_MONOMER.
- H(+) + pyruvate + D-glyceraldehyde 3-phosphate <-> CO(2) + 1-deoxy-D-xylulose 5-phosphate(2-) in the intracellular. 1-Deoxy-D-xylulose-5-phosphate pyruvate-lyase (carboxylating) (EC 2.2.1.7), encoded by Sgly_1886 or MetaCyc_GHJ4_1916_MONOMER or MetaCyc_GHJ4_2581_MONOMER.
- 2-(2-carboxy-4-methylthiazol-5-yl)ethyl phosphate <-> (R,Z)- 2-(2-carboxy-4-methylthiazol-5(2H)-ylidene)ethyl phosphate in the intracellular. 2-(2-carboxy-4-methylthiazol-5-yl)ethyl phosphate isomerase (EC 5.3.99.10), encoded by MetaCyc_GHJ4_2443_MONOMER.